Exchange/demand reaction in Escherichia coli 95 0941
Subsystem of AGORA2 Escherichia coli 95 0941, a genome-scale metabolic model of Escherichia coli 95 0941, version 2.01. It holds 584 reactions and 113 genes.

- ATP + H2O → ADP + H+ + phosphate in the cytosol. Demand for ATP, Cytosolic, no gene assigned.
- → DNA replication in the cytosol. DNA replication, encoded by (EC950941_RS0117660 or WP_001281242.1) and EC950941_RS0103050 and EC950941_RS0107005 and EC950941_RS0108750 and (WP_001342100.1 or EC950941_RS0112780) and (WP_001244110.1 or WP_000918816.1 or EC950941_RS0107720 or EC950941_RS0121895) and unknown gene and (WP_000072071.1 or EC950941_RS0102345) and unknown genes and EC950941_RS0118480 and EC950941_RS0121725 and unknown gene and (EC950941_RS0102360 or WP_000059111.1) and EC950941_RS0102355 and unknown gene and EC950941_RS0112025 and unknown genes and EC950941_RS0109525 and EC950941_RS0103695 and EC950941_RS0104390 and EC950941_RS0121640.
- → Protein biosynthesis in the cytosol. Protein biosynthesis, encoded by unknown gene and EC950941_RS0106225 and EC950941_RS0106215 and EC950941_RS0103960 and EC950941_RS0100405 and EC950941_RS0105090 and EC950941_RS0102015 and EC950941_RS0102365 and EC950941_RS0122725 and EC950941_RS0115040 and EC950941_RS0111200 and EC950941_RS0100330 and (EC950941_RS0120900 or EC950941_RS0104725) and EC950941_RS0100415 and EC950941_RS0100380 and EC950941_RS0115850 and EC950941_RS0100395 and EC950941_RS0122425 and unknown gene and EC950941_RS0100345 and EC950941_RS0115030 and (EC950941_RS0107855 or EC950941_RS0103700) and unknown gene and EC950941_RS0100475 and EC950941_RS0103965 and EC950941_RS0114640 and EC950941_RS0100350 and EC950941_RS0100320 and EC950941_RS0100400 and EC950941_RS0121890 and EC950941_RS0115055 and EC950941_RS0119810 and EC950941_RS0117090 and EC950941_RS0101590 and EC950941_RS0109000 and EC950941_RS0122730 and EC950941_RS0100370 and EC950941_RS0107025 and EC950941_RS0101585 and (EC950941_RS0107850 or EC950941_RS0100335) and EC950941_RS0100420 and EC950941_RS0100425 and EC950941_RS0100365 and EC950941_RS0100360 and EC950941_RS0102010 and EC950941_RS0100390 and unknown gene and EC950941_RS0115025 and EC950941_RS0105100 and EC950941_RS0100310 and EC950941_RS0111010 and EC950941_RS0105390 and EC950941_RS0118415 and EC950941_RS0105105 and EC950941_RS0100435 and EC950941_RS0100480 and EC950941_RS0119450 and EC950941_RS0115800 and EC950941_RS0106930 and EC950941_RS0100440 and EC950941_RS0100355 and EC950941_RS0119435 and EC950941_RS0100430 and EC950941_RS0118965 and EC950941_RS0100325 and EC950941_RS0122525 and EC950941_RS0100385 and EC950941_RS0103970 and EC950941_RS0122530 and EC950941_RS0111975 and EC950941_RS0109535 and (WP_000004454.1 or EC950941_RS0100275) and EC950941_RS0100445 and EC950941_RS0115045 and EC950941_RS0100375 and EC950941_RS0100690 and EC950941_RS0100410.
- → RNA transcription in the cytosol. RNA transcription, encoded by unknown genes and EC950941_RS0103975 and EC950941_RS0100315 and (WP_001031057.1 or EC950941_RS0122445) and EC950941_RS0103980 and EC950941_RS0118105 and EC950941_RS0121845 and unknown gene and EC950941_RS0119235 and (EC950941_RS0102370 or WP_000239730.1) and (EC950941_RS0121900 or WP_000437371.1) and EC950941_RS0119440.
Boundary reactions, cytosol, leaves the system: 4-Hydroxy-benzyl alcohol; 5-deoxyribose; 5-Methylthio-D-ribose; S-Adenosyl-4-methylthio-2-oxobutanoate; glycolaldehyde; Hydroquinone; Sodium; Biotin; 5-Deoxyadenosine; glycine betaine; KDO(2)-lipid IV(A) with laurate; teichuronic acid (GlcA + GalNac, 45 repeating unit); [ThiS protein].
Boundary reactions, cytosol, both ways: 4,5-dihydroxy-2,3-pentanedione; Produced biomass; 5,6-Dimethylbenzimidazole; Sulfur; Thiocarboxy-[ThiS protein].
Boundary reactions, extracellular space, both ways: 1,5-Diaminopentane; 1-hydroxy S-ibuprofen; 1-hydroxy S-ibuprofen-glucuronide; 1-OH-midazolam-glucuronide; 1-OH-midazolam; 2-Dehydro-3-deoxy-D-gluconate; 2-Demethylmenaquinone 8; 2-hydroxy-atorvastatin-acid / ortho-hydroxy-atorvastatin acid; 2-hydroxy-atorvastatin-acyl-glucuronide; 2-hydroxy-atorvastatin-lactone / ortho-hydroxy-atorvastatin lactone; 2-hydroxy-atorvastatin-lactone-glucuronide; 2-hydroxy-S-ibuprofen; 2-hydroxy S-ibuprofen-glucuronide; 2-Hydroxyphenylacetate; 2-Oxobutanoate; 2-Hydroxycarbamazepine; 2-Hydroxy Carbamazepine Glucuronide; 2-Hydroxymetronidazole; 2-Hydroxymetronidazole Glucuronide; (3,4-dihydroxyphenyl)acetate; L-dopa; 3-hydroxy S-ibuprofen; 3-hydroxy S-ibuprofen-glucuronide; 3-Hydroxyphenylacetate; 3-methoxy-acetaminophen; 3-Hydroxycarbamazepine; 3-Hydroxy Carbamazepine Glucuronide; 3-Hydroxydesloratadine; 3-Hydroxydesloratadine Glucuronide; 3-Hydroxy N-Desethylamiodarone (3-Hydroxy_MDEA) (M8); 3-Hydroxy N-Desethylamiodarone Glucuronide (3-Hydroxy_MDEA_Glc) (M15); 3-Hydroxymorphinan; 3-Hydroxymorphinan O-Glucuronide; 4-Aminobutanoate; 4-Aminobenzoate; 4-Dehydroxytempol; 4-Dehydroxytempol 1-O-Glucuronide; 4-OH-midazolam-glucuronide; (4-hydroxyphenyl)acetaldehyde; 4-Hydroxydiclofenac; 4-Hydroxydiclofenac Glucuronide; 4-Hydroxybenzyl Ketoprofen; 4-Hydroxybenzyl Ketoprofen Glucuronide; 4-Hydroxy Levamisole (M1); 4-Hydroxy Levamisole Glucuronide; 4-Hydroxymethamphetamine; 4-Hydroxymethamphetamine Glucuronide; 4-Hydroxypropanolol; 4-Hydroxypropranolol Glucuronide; 4-Hydroxytriazolam; 4-Hydroxy Triazolam Glucuronide; 4-Hydroxyvoriconazole; 4-Hydroxyvoriconazole Glucuronide; 4-OH-midazolam; 5-Aminosalicylic Acid (Mesalamine); 5-Fluorouracil; 5-Methyltetrahydrofolate; 5-Hydroxy-Sulfapyridine; 5-Hydroxy-Sulfapyridine-O-Glucuronide; 5-hydroxy-fluvastatin; 5-hydroxy-fluvastatin-glucuronide; 6-beta-OH-gliclazide; 6-beta-OH-gliclazide-glucuronide; 6-hydroxy-fluvastatin; 6-hydroxy-fluvastatin-glucuronide; 7-Aminoclonazepam; 7-beta-OH-gliclazide; 7-beta-OH-gliclazide-glucuronide; 7-Dehydrochenodeoxycholate; 3alpha,12alpha-Dihydroxy-7-oxo-5beta-cholanate; 7-hydroxy-Efavirenz; 7-hydroxy-Efavirenz Glucuronide; 8,14-Dihydroxyefavirenz; 8,14-Dihydroxyefavirenz Glucuronide; 8-hydroxy-Efavirenz; 8-hydroxy-Efavirenz Glucuronide; chenodeoxycholate; L-cysteate(1-); N-Hydroxylated Phenacetin; N-Hydroxylated Phenacetin Glucuronide; R-6-Hydroxywarfarin; R-6-Hydroxywarfarin Glucuronate; R-7-Hydroxywarfarin; R-7-Hydroxy Warfarin Glucuronate; R-8-Hydroxywarfarin; R-8-Hydroxywarfarin Glucuronate; S-4-Hydroxywarfarin; S-4-Hydroxywarfarin Glucuronate; S-6-Hydroxywarfarin; S-6-Hydroxywarfarin Glucuronate; Acetate; N-Acetyl-5-Aminosalicylic Acid; Acetyl 4-Aminobenzoylglycine; Acetyl 4-Aminobenzoylglycine Glucuronide; Acetaldehyde; N-acetyl-D-glucosamine; N-Acetylisoniazid; acetaminophen/ paracetamol; Acetaminophen Glucuronide; Acetaminophen glucuronide; Adenosine; Adenosylcobalamin; D-alanine; L-alanine; L-alanyl-L-aspartate; L-alanyl-L-glutamine; L-alanyl-L-glutamate; L-alanylglycine; L-alanyl-L-histidine; L-alanyl-L-leucine; L-alanyl-L-threonine; Allantoin; 4-Hydroxyalprazolam; 4-Hydroxyalprazolam Glucuronide; Alpha-Hydroxyalprazolam; Alpha-Hydroxyalprazolam Glucuronide; Desmethylalfentanil (AM14); Desmethylalfentanil Glucuronide (AM14 Glucuronide); AM1c (cyclosporine); AM1c-glucuronide (cyclosporine); N-(4-Hydroxyphenyl)Propanamide (AM5); N-(4-Hydroxyphenyl)Propanamide Glucuronide (AM5 Glucuronide); Desmethylnoralfentanil (AM6); Desmethylnoralfentanil Glucuronide (AM6 Glucuronide); Amiodarone; Carboxylamiodarone (M12); Carboxylamiodarone Glucuronide (M19); Amiodarone Glucuronide (M16); 4-Aminobenzoylglycine; 4-Aminobenzoylglycine Glucuronide; Oxidation Product Of M3 M6; Amantadine M6 Glucuronide; 7-Amino Nitrozepam; L-arabinose; Arbutin; L-arginine; L-asparagine; arsenite; arsenate; L-aspartate; atorvastatin-acid; atorvastatin-acyl-glucuronide / G2; atorvastatin-ether-glucuronide -G1; atorvastatin-lactone; atorvastatin-lactone-ether-glucuronide / G3; (Bis-(P-Hydroxyphenyl)-Pyridyl-2-Methane; Bis-(P-Hydroxy-Phenyl)-Pyridyl-2-Methane Glucuronide; BILR 355; BILR M10; BILR M12.
Boundary reactions, extracellular space, both ways: BILR M14; BILR M15; BILR M16; BILR M7; Bosentan; Bosentan Glucuronide; Biotin; butanesulfonate; benzoate; Benzoic Acid Glucuronide; Benzamide; calcium(2+); S-carboxy ibuprofen; S-carboxy ibuprofen glucuronide; Cob(I)alamin; Cob(II)alamin; Carbamazepine; Carbamazepine Glucuronide; Cadmium; CD6168; CD6168 Glucuronide; cellobiose; L-cysteinylglycine; Chloramphenicol; Chloramphenicol 3-Glucuronide; Choline; Cholate; Citrate; Chloride; Celecoxib; Carboxycelecoxib; Carboxycelecoxib Glucuronide; Celecoxib Glucuronide; Clopidogrel Carboxylic Acid; Clopidogrel Acyl-Beta-D-Glucuronide; Carbon dioxide; Co2+; L-Carnitine; cerivastatin-M1; cerivastatin-M23; cytosine; crotonobetaine; Cu2+; cerivastatin-M1-glucuronide; cerivastatin-M23-glucuronide; Cyanate; Cytidine; Clonazepam; Deaminated Amiodarone (M5); Deaminated Amiodarone Glucuronide (M14); 2-deoxyadenosine; Diclofenac; Diclofenac Acyl Glucuronide; deoxycholic acid; Deoxycytidine; Di-N-Desethylamiodarone (DDEA); Di-N-Desethylamiodarone Glucuronide Conjugate (DDEA_Glc); Desmethylastemizole; Desmethylastemozole Glucuronide; Gemcitabine; 2,2-Difluorodeoxyuridine; glycochenodeoxycholate; Deoxyguanosine; 5,6-Dihydro-5-fluorouracil; 2,3-dihydroxicinnamic acid; 3-(2,3-Dihydroxyphenyl)propanoate; Digoxin; Digoxin 16-Glucuronide; Deoxyinosine; Deleobuvir; Deleobuvir Glucuronide; Dimethylamine; Dimethyl sulfide; Dimethyl sulfoxide; 5-O-Desmethyl Donepezil; 6-O-Desmethyldonepezil; Donepezil Metabolite M11; Donepezil Metabolite M12; Donepezil Metabolite M13; Donepezil Metabolite M14; Donepezil Metabolite M9; Etravarine Dihydroxylated (M4, M5, M6); Etravarine Dihydroxylated Glucuronide; Dihydroxyvoriconazole; Dihydroxyvoriconazole Glucuronide; Dopamine; 2-deoxy-D-ribose; Deoxyuridine; Dextrorphan; Dextrorphan O-Glucuronide; Efavirenz; Efavirenz Glucuronide; Eltrombopag; Eltrombopag Glucuronide (M2); Eltrombopag M3 (Glucuronide Conjugate); Eltrombopag M4 (Glucuronide Conjugate); Estradiol c; 17beta-estradiol 3-glucosiduronic acid; Estriol c; 16-Glucuronide-estriol; Estrone cytosol; estrone 3-glucosiduronic acid; Ethanolamine; ethanesulfonate; Ethanol; Ezetimibe; Ezetimibe Glucuronide; formaldehyde; 5-Fluorocytosine; Fe2+; Fe3+; Ferrichrome; Folate; Formate; D-Fructose; D-Fructuronate; L-Fucose 1-phosphate; Fumarate; fluvastatin; fluvstatin-glucuronide; des-isopropyl-dihydro-fluvastatin-tetranor; des-isopropyl-dihydro-fluvastatin-tetranor-glucuronide; D-Glucose 6-phosphate; D-Galactose; D-Galactarate; D-Galactonate; galactitol; D-Galacturonate; D-Glucosamine; gamma-butyrobetaine; glycocholate; glucuronide-conjugate of 3-methoxy-acetaminophen; D-glucose; D-gluconate; D-glucarate(2-); D-glucuronate; L-glutamine; Galantamine; Galantamine Glucuronide; L-glutamate; Glycine; Glycyl-L-asparagine; Glycyl-L-aspartate; glycine betaine; Glycerol; Glycerol 3-phosphate; glycolate; Gly-Cys; Glycyl-L-glutamine; Glycyl-L-glutamate.
Boundary reactions, extracellular space, both ways: Glycylleucine; Glycyl-L-methionine; Glycylphenylalanine; Glycylproline; Glycyl-L-tyrosine; Gemfibrozil; Gemfibrozil 1-O-Beta-Glucuronide; Gemfibrozil M1 (4-Ring Hydroxylated Metabolite); Gemfibrozil M2 (Benzyl Alcohol Metabolite); Gemfibrozil M3 (Benzoic Acid Metabolite); M3 Glucuronide; M2 Glucuronide; M1 Glucuronide; Guanosine; glucuronide-thiomethyl-acetaminophen conjugate; proton; Hydrogen; Water; Hexadecanoate (n-C16:0); hexanesulfonate; Hg2+; L-histidine; Hesperetin; Hesperetin 3,7-Diglucuronide; Hesperetin 3-O-Glucuronide (Aglycone Of Hesperidin); Hesperetin 3-O-Sulfate; Hesperetin 3-O-Glucuronide 7-Sulfate; Hesperetin 7-O-Glucuronide (Aglycone Of Hesperidin); Hesperetin 7-O-Sulfate; Hesperetin 7-O-Glucuronide 3-Sulfate; Hypoxanthine; ibuprofen-S; ibuprofen acyl glucuronide; L-Idonate; L-isoleucine; Indomethacin; Indomethacin Glucuronide; indole-3-acetate; Indole; Inosine; Indinavir; Indanyl Glucuronide M1; Isethionic acid; Isoniazid; Isosorbide 5-Mononitrate; Isosorbide 5-Mononitrate 2-Beta-D-Glucuronide; potassium; Ketoprofen (2-(3-Benzoylphenyl)Propionic Acid); Ketoprofen Glucuronide; D-lactate; L-lactate; Lactulose; Lactose; L-leucine; Losartan-E3174/ losartan-M6; Losartan; Losartan-N1-glucuronide; Losartan-M4 (glucuronide derivative); Losartan-N2-glucuronide / Losartan-M7; L-lysine; L-malate; Maltose; Maltohexaose; maltotriose; D-Mannose; D-Mannose 6-phosphate; mannotriose (beta-1,4); Midazolam; Midazolam Glucuronide; Midazolam-Glucuronide; Melibiose; methanol; D-Methionine; L-methionine; L-methionyl-L-alanine; L-methionine-R-sulfoxide; L-Methionine Sulfoxide; magnesium; Misonidazole; Misonidazole Glucuronide; Mn2+; D-Mannitol; 3-(n-Morpholino)Propanesulfonic Acid; Menaquinone 7; Menaquinone 8; Morphine; Morphine 3-Glucuronide; Morphine 6-Glucuronide; methanesulfonate; Metronidazole; Metronidazole Beta-D-Glucuronide; Sodium; Nicotinate; Nicotinamide; Nitrosochloramphenicol; Ammonium; NMN; Nitrite; Nitrate; Nisoldipine (M5); Nisoldipine (M5) Glucuronide; Norverapamil; Norverapamil Glucuronide; Nitrazepam, Benzalin, Neozepam; O2; octadecanoate (n-C18:0); O-Desmethylepigalantamine; O-Desmethylepigalantamine Glucuronide; O-Desmethylgalantamine; O-Desmethylgalantamine Glucuronide; Etravarine Monohydroxylated (M1, M2, M3); Etravarine Monohydroxylated Glucuronide (M7); P-Hydroxyphenobarbital; Phenobarbital O-Glucuronide; Ornithine; oxalate(2-); phenylacetate; Lead; p-Cresol; L-phenylalanine; Protoheme; p-hydroxyphenylpropionic acid; 3-(3-Hydroxyphenyl)Propionate Glucuronide; Phenacetin Glucuronide; hydrogenphosphate; Pimelate; (R)-Pantothenate; Propionate; Diphosphate; Phenylpropanoate; L-proline; Probenecid; Probenecid Acyl Beta-D-Glucuronide; Prontosil; Prontosil Glucuronide; Propranolol; Propranolol Glucuronide; Paroxetine Mi; Paroxetine Mii; Paroxetine Mii Glucuronide; Paroxetine Mi Glucuronide; Putrescine; pitavastatin; pitavastatin-glucuronide; pravastatin; pravastatin glucuronide; Pyridoxamine; Pyridoxal; Pyridoxine; R406.
Boundary reactions, extracellular space, both ways: Lactam N-Glucuronide Of R406; R529; Glucuronide R529; R788 (Fostamatinib); Regorafenib; regorafenib-N-ß-glucuronide; Repaglinide; Repaglinide Acyl-Beta-D-Glucuronide; D-ribose; Riboflavin; SKF 104557 (N-Despropyl Ropinirole); SKF 104557 Carbamyl Glucuronide; SKF 96990; SKF 96990 Glucuronide; Hydroxy Ropinirole; SKF 89124 Glucuronide; rosuvastatin; rosuvastatin-glucuronide; Salicin; Sb-611855 (Intermediate Of M3); Sb_Y (Intermediate Of M4); D-glucitol; SCH 488128; SCH 57871; SCH 57871 Glucuronide; selenate; selenite; D-serine; L-serine; Nw 1689 (N-Dealkylated Safinamide); Nw 1689 Acyl Glucuronide; Sulfathiazole; Sulfathiazole Glucuronide; Siroheme; simvastatin-acyl-glucuronide; 2-Sulfamoylacetylphenol; 2-Sulfamoylacetylphenol Glucuronide; simvastatin dihydroxy acid form; SN-38; SN38 glucuronide; sulfate; Spermidine; Sulfinpyrazone; Sulfinpyrazone Glucuronide; Sulfinpyrazone Sulfone; Sulfinpyrazone Sulfone Glucuronide; Sitagliptin; Sitagliptin M3 (Ether Glucuronide Conjugate Of A Hydroxylated Derivative); Sitagliptin M4 (N-Carbomyl Glucuronide Conjugate); Stachyose; Succinate; Sucrose; sulfoacetate; D-Tagaturonate; N-(2-Methyl-3-Chlorophenyl)-Anthranilic Acid; Taurine; taurocholate; taurochenodeoxycholate; Taurodeoxycholic acid; Troglitazone; Troglitazone Glucuronide; 5,6,7,8-Tetrahydrofolate; Thiamin; L-threonine; thiomethyl-sulphoxide-conjugate-acetaminophen; Thymidine; Tolfenamic Acid; Tolfenamic Acid 1A; Tolfenamic Acid 1B; Tolfenamic Acid 1X; Tolfenamic Acid 2; Tolfenamic Acid 2A; Tolfenamic Acid 3; Tolfenamic Acid 4; N-(2-Hydroxymethyl-3-Chlorophenyl)-Anthranilic Acid; N-(2-Hydroxymethyl-3-Chloro-4-Hydroxyphenyl)-Anthranilic Acid; N-(2-Formyl-3-Chlorophenyl) Anthranilic Acid; N-(2-Methyl-3- Chloro-4-Hydroxyphenyl)-Anthranilic Acid; Tolfenamic Acid M4A; N-(2-Methyl-3-Chloro-5-Hydroxyphenyl)-Anthranilic Acid; Tolfenamic Acid M5A; Tolfenamic Acid M5B; N-(2-Carboxy-3-Chlorophenyl)-Anthranilic Acid; N-(2-Methyl-3-Chloro-4-Metoxyphenyl)-Anthranilic Acid; Telmisartan; Telmisartan Glucuronide; trimethylamine; thiomethyl-conjugate-acetaminophen; Trimethylamine N-oxide; Tolcapone; Tolcapone N-Acetyl Amino Metabolite; Tolcapone N-Acetyl Amino Glucuronide; Tolcapone Amine Derivative; Tolcapone Amine Glucuronide; Tolcapone 3-Beta-D-Glucuronide; Tempol 1-O-Glucuronide And 4-O-Glucoside; Tempol 4-O-Glucoside; Tempol 4-O-Glucuronide; Tempol Hydroxylamine; Trehalose; L-tryptophan; thiomethyl-sulphoxide-acetaminophen-glucuronide; thiosulfate(2-); tetradecanoate (n-C14:0); L-tyrosine; uracil; Uridine; L-valine; Xanthine; xanthosine; aldehydo-D-xylose; Zinc.

Genes: EC950941_RS0117660, WP_001281242.1, EC950941_RS0103050, EC950941_RS0107005, EC950941_RS0108750, WP_001342100.1, EC950941_RS0112780, WP_001244110.1, WP_000918816.1, EC950941_RS0107720, EC950941_RS0121895, WP_000072071.1, EC950941_RS0102345, EC950941_RS0118480, EC950941_RS0121725, EC950941_RS0102360, WP_000059111.1, EC950941_RS0102355, EC950941_RS0112025, EC950941_RS0109525, EC950941_RS0103695, EC950941_RS0104390, EC950941_RS0121640, EC950941_RS0106225, EC950941_RS0106215, EC950941_RS0103960, EC950941_RS0100405, EC950941_RS0105090, EC950941_RS0102015, EC950941_RS0102365, EC950941_RS0122725, EC950941_RS0115040, EC950941_RS0111200, EC950941_RS0100330, EC950941_RS0120900, EC950941_RS0104725, EC950941_RS0100415, EC950941_RS0100380, EC950941_RS0115850, EC950941_RS0100395, EC950941_RS0122425, EC950941_RS0100345, EC950941_RS0115030, EC950941_RS0107855, EC950941_RS0103700, EC950941_RS0100475, EC950941_RS0103965, EC950941_RS0114640, EC950941_RS0100350, EC950941_RS0100320, EC950941_RS0100400, EC950941_RS0121890, EC950941_RS0115055, EC950941_RS0119810, EC950941_RS0117090, EC950941_RS0101590, EC950941_RS0109000, EC950941_RS0122730, EC950941_RS0100370, EC950941_RS0107025, EC950941_RS0101585, EC950941_RS0107850, EC950941_RS0100335, EC950941_RS0100420, EC950941_RS0100425, EC950941_RS0100365, EC950941_RS0100360, EC950941_RS0102010, EC950941_RS0100390, EC950941_RS0115025, EC950941_RS0105100, EC950941_RS0100310, EC950941_RS0111010, EC950941_RS0105390, EC950941_RS0118415, EC950941_RS0105105, EC950941_RS0100435, EC950941_RS0100480, EC950941_RS0119450, EC950941_RS0115800, EC950941_RS0106930, EC950941_RS0100440, EC950941_RS0100355, EC950941_RS0119435, EC950941_RS0100430, EC950941_RS0118965, EC950941_RS0100325, EC950941_RS0122525, EC950941_RS0100385, EC950941_RS0103970, EC950941_RS0122530, EC950941_RS0111975, EC950941_RS0109535, WP_000004454.1, EC950941_RS0100275, EC950941_RS0100445, EC950941_RS0115045, EC950941_RS0100375, EC950941_RS0100690, EC950941_RS0100410, EC950941_RS0103975, EC950941_RS0100315, WP_001031057.1, EC950941_RS0122445, EC950941_RS0103980, EC950941_RS0118105, EC950941_RS0121845, EC950941_RS0119235, EC950941_RS0102370, WP_000239730.1, EC950941_RS0121900, WP_000437371.1, EC950941_RS0119440